Lactobacillus crispatus strain VMC7 (Tjmoutinho/Lactobacillus): Geraniol degradation
Organism: Lactobacillus crispatus
4 reactions and 3 genes.
The model file names no subsystems; reactions are grouped by the subsystem or pathway that their identifiers have in BiGG, VMH, KEGG or MetaCyc, so a group may be only a fragment of its pathway.

1. rxn07875 (rxn07875_c), EC 1.2.1.-, 1.2.1.86
   H2O + NAD + Geranial ⇌ NADH + 2 H+ + Geranic acid  (cytosol)
   Genes: 47770__SBML_DOT SBML_DOT__peg_._73

2. 3-hydroxy-3-(4-methylpent-3-en-1-yl)glutaryl-CoA acetate-lyase (7-methyl-3-oxooct-6-enoyl-CoA-forming) (rxn07879_c), EC 4.1.3.26, 4.1.3.4
   3-Hydroxy-3-(4-methylpent-3-en-1-yl)glutaryl-CoA ⇌ Acetate + 7-Methyl-3-oxo-6-octenoyl-CoA  (cytosol)
   Genes: 47770__SBML_DOT SBML_DOT__peg_._1911

3. rxn07876 (rxn07876_c), EC 1.2.1.-
   H2O + NAD + (R)-(+)-Citronellal ⇌ NADH + 2 H+ + Citronellate  (cytosol)
   Genes: 47770__SBML_DOT SBML_DOT__peg_._73

4. rxn07885 (rxn07885_c), EC 1.2.1.-
   H2O + NAD + (S)-(-)-Citronellal ⇌ NADH + 2 H+ + Citronellate  (cytosol)
   Genes: 47770__SBML_DOT SBML_DOT__peg_._73